Organism: Burkholderia cepacia GG4
Category: Metabolite Pathway / Metabolic
Propagated by homology from SMP0002038

Summary:
Cytidine and uridine are transported through their corresponding nucleoside hydrogen symporters. Once cytidine is incorporated into the cytosol, it is deaminated through a reaction with water and a hydrogen ion through a cytidine deaminase resulting in the release of ammonium and uridine. Uridine is then lyased by a phosphate through a uridine phosphorylase resulting in the release of a uracil and an alpha-D-ribose-1-phosphate. This compound is then transformed into an isomer D-ribose 5-phosphate through an alpha-D-ribose 1,5-phosphomutase. This compound is then incorporated into the pentose phosphate pathway.

Pathway: Pyrimidine Ribonucleosides Degradation (SMP0502034)